The Consensus Genome-Scale Metabolic Model of Yeast (hongzhonglu/digital_cell_course): Fatty acid ester pathway
Organism: Saccharomyces cerevisiae S288C
15 reactions and 19 genes.

reaction | equation | compartment | EC | gene rule | PMID
pyruvate decarboxylase (aldedyde-forming) | 2-oxobutanoate + H+ => CO2 + propanal | cytoplasm | 4.1.1.1 | PDC6 [YGR087C] or PDC1 [YLR044C] or PDC5 [YLR134W] | -
aldehyde dehydrogenase (1-propanol, NAD) | H+ + NADH + propanal => NAD + propanol | cytoplasm | 1.1.1.-, 1.1.1.1, 1.1.1.284 | ADH5 [YBR145W] or SFA1 [YDL168W] or ADH1 [YOL086C] | -
aldehyde dehydrogenase (1-propanol, NADP) | H+ + NADPH + propanal => NADP(+) + propanol | cytoplasm | 1.1.1.-, 1.1.1.2 | ADH7 [YCR105W] or YPR1 [YDR368W] or ADH6 [YMR318C] | -
aldehyde dehydrogenase | H2O + NAD + propanal <=> H+ + NADH + propionate | cytoplasm | 1.2.1.5 | ALD2 [YMR170C] or ALD3 [YMR169C] or ALD4 [YOR374W] | -
aldehyde dehydrogenase (1-propanol, NAD) | H+ + NADH + propanal => NAD + propanol | mitochondrion | 1.1.1.1 | ADH4 [YGL256W] or ADH3 [YMR083W] | -
aldehyde dehydrogenase (methionol, NAD) | H+ + NADH + methional => NAD + methionol | cytoplasm | 1.1.1.-, 1.1.1.1, 1.1.1.284 | ADH5 [YBR145W] or SFA1 [YDL168W] or ADH1 [YOL086C] | -
aldehyde dehydrogenase (methionol, NAD) | H+ + NADH + methional => NAD + methionol | mitochondrion | 1.1.1.1 | ADH4 [YGL256W] or ADH3 [YMR083W] | -
aldehyde dehydrogenase (methionol, NADP) | H+ + NADPH + methional => NADP(+) + methionol | cytoplasm | 1.1.1.-, 1.1.1.2 | ADH7 [YCR105W] or YPR1 [YDR368W] or ADH6 [YMR318C] | -
pyruvate decarboxylase (hydroxy-phenyl) | 3-(4-hydroxyphenyl)pyruvate + H+ => CO2 + (4-hydroxyphenyl)acetaldehyde | cytoplasm | 4.1.1.1 | PDC6 [YGR087C] or PDC1 [YLR044C] or PDC5 [YLR134W] | -
aldehyde dehydrogenase (tyrosol, NAD) | H+ + NADH + (4-hydroxyphenyl)acetaldehyde => NAD + tyrosol | cytoplasm | 1.1.1.-, 1.1.1.1, 1.1.1.284 | ADH5 [YBR145W] or SFA1 [YDL168W] or ADH1 [YOL086C] | -
aldehyde dehydrogenase (tyrosol, NADP) | H+ + NADPH + (4-hydroxyphenyl)acetaldehyde => NADP(+) + tyrosol | cytoplasm | 1.1.1.-, 1.1.1.2 | ADH7 [YCR105W] or YPR1 [YDR368W] or ADH6 [YMR318C] | -
aldehyde dehydrogenase (tyrosol, NAD) | H+ + NADH + (4-hydroxyphenyl)acetaldehyde => NAD + tyrosol | mitochondrion | 1.1.1.1 | ADH4 [YGL256W] or ADH3 [YMR083W] | -
short-chain-fatty-acid-CoA ligase (propionate) | ATP + CoA + propionate <=> AMP + diphosphate + propionyl-CoA | peroxisome | 6.2.1.3 | FAA1 [YOR317W] or FAA2 [YER015W] or FAA3 [YIL009W] or FAA4 [YMR246W] | -
isobutyraldehyde dehydrogenase, c | H2O + isobutyraldehyde + NAD <=> 2 H+ + NADH + isobutyrate | cytoplasm | 1.2.1.3 | ALD4 [YOR374W] or ALD6 [YPL061W] | -
2-methylbutanal dehydrogenase, c | 2-methylbutanal + H2O + NAD <=> 2 H+ + NADH + 2-methylbutyrate | cytoplasm | 1.2.1.3 | ALD4 [YOR374W] or ALD6 [YPL061W] | -